EMBL GEMs Lactobacillus curvatus MRS6: Methionine Metabolism
Organism: Lactobacillus curvatus MRS6
9 reactions and 4 genes.
The model file names no subsystems; reactions are grouped by the subsystem or pathway that their identifiers have in BiGG, VMH, KEGG or MetaCyc, so a group may be only a fragment of its pathway.

- S-Adenosyl-L-homocysteine + H2O <-> Adenosine + L-Homocysteine in the cytosol. Adenosylhomocysteinase (EC 3.3.1.1), no gene assigned.
- 5-Methyltetrahydrofolate + L-Homocysteine -> H+ + L-Methionine + 5,6,7,8-Tetrahydrofolate in the cytosol. Methionine synthase (EC 2.1.1.13), no gene assigned.
- ATP + H2O + L-Methionine -> S-Adenosyl-L-methionine + Phosphate + Diphosphate in the cytosol. Methionine adenosyltransferase (EC 2.5.1.6), encoded by WP_089556981.1.
- S-Adenosyl-L-methionine + Cytosine <-> S-Adenosyl-L-homocysteine + H+ + 5-Methylcytosine in the cytosol. Cytosine 5 methyltransferase (EC 2.1.1.37), encoded by WP_089557381.1.
- S-Adenosyl-L-homocysteine + H2O -> Adenine + S-Ribosyl-L-homocysteine in the cytosol. S-adenosylhomocysteine nucleosidase (EC 3.2.2.9), encoded by WP_039099554.1.
- Hydrogen peroxide + L-Methionine -> H2O + L-Methionine Sulfoxide in the cytosol. Methionine oxidation (spontaneous), spontaneous (no gene).
- L-Methionine Sulfoxide + Reduced thioredoxin -> H2O + L-Methionine + Oxidized thioredoxin in the cytosol. L-methionine-S-oxide reductase (EC 1.8.4.14), encoded by WP_089556687.1.
- Hydrogen peroxide + L-Methionine -> H2O + L-methionine-R-sulfoxide in the cytosol. Methionine oxidation 2 (spontaneous), spontaneous (no gene).
- L-methionine-R-sulfoxide + Reduced thioredoxin -> H2O + L-Methionine + Oxidized thioredoxin in the cytosol. L-methionine-R-sulfoxide reductase (EC 1.8.4.14), encoded by WP_089556687.1.

Genes: WP_039099554.1, WP_089557381.1, WP_089556981.1, WP_089556687.1